mcapsBath (ChristianLieven/memote-m-capsulatus): genome-scale metabolic model of an organism or community that the file does not name
File mcapsBath.xml in the GitHub repository ChristianLieven/memote-m-capsulatus.

The model has 896 reactions, 885 metabolites and 674 genes. Metabolites by compartment: cytosol 771, periplasm 58, extracellular 54, inner membrane 2.
The model file names no subsystems; reactions are grouped by the subsystem or pathway that their identifiers have in BiGG, VMH, KEGG or MetaCyc, so a group may be only a fragment of its pathway.

Subsystems (reactions, genes):
- Cofactor and Prosthetic Group Biosynthesis: 105, 99
- Cell Envelope Biosynthesis: 66, 37
- Nucleotide Salvage Pathway: 52, 27
- Exchange and demand reactions: 50, 0
- Lipopolysaccharide Biosynthesis / Recycling: 41, 13
- Transport, Outer Membrane Porin: 33, 0
- Inorganic Ion Transport and Metabolism: 30, 48
- Arginine and proline metabolism: 27, 22
- Transport, Inner Membrane: 23, 20
- Glycolysis / Gluconeogenesis: 19, 25
- Purine and Pyrimidine Biosynthesis: 19, 21
- tRNA charging: 18, 21
- Reactions with no subsystem: 18, 29
- Alternate Carbon Metabolism: 16, 15
- Tyrosine, Tryptophan, and Phenylalanine Metabolism: 16, 17
- Transport: 16, 25
- Valine, leucine, and isoleucine metabolism: 15, 11
- Cysteine Metabolism: 14, 16
- Citric Acid Cycle: 13, 15
- Pentose phosphate pathway: 13, 19
- Threonine and Lysine Metabolism: 12, 11
- Methionine Metabolism: 12, 12
- Histidine metabolism: 11, 14
- Folate Metabolism: 11, 13
- Glycerophospholipid metabolism: 10, 8
- Methane metabolism: 9, 43
- Vitamins and Cofactor Biosynthesis: 9, 8
- Oxidative Phosphorylation: 8, 30
- Alanine and Aspartate Metabolism: 8, 13
- Pyruvate metabolism: 7, 14
- Glycine, serine and threonine metabolism: 7, 10
- Nitrogen metabolism: 7, 11
- Nucleotides: 6, 11
- Glycine and Serine Metabolism: 6, 7
- Glutamate metabolism: 6, 12
- Phenylalanine, tyrosine and tryptophan biosynthesis: 6, 6
- Folate biosynthesis: 6, 4
- Porphyrin and chlorophyll metabolism: 6, 7
- Transport, periplasmatic: 6, 1
- Fatty acid biosynthesis: 5, 8
- Biosynthesis of steroids: 5, 3
- Purine metabolism: 5, 8
- Amino Acid Metabolism: 5, 8
- Valine, leucine and isoleucine biosynthesis: 5, 2
- Membrane Lipid Metabolism: 4, 9
- One carbon pool by folate: 4, 4
- Nicotinate and nicotinamide metabolism: 4, 3
- Fructose and mannose metabolism: 3, 4
- Starch and sucrose metabolism: 3, 3
- Glyoxylate Metabolism: 3, 5
- Inositol phosphate metabolism: 3, 2
- Glycerolipid metabolism: 3, 6
- Riboflavin metabolism: 3, 3
- NAD Metabolism: 3, 5
- Transport, Outer Membrane: 3, 0
- Carbohydrate Metabolism: 2, 4
- Fatty acid activation: 2, 2
- Cholesterol metabolism: 2, 1
- Cysteine and methionine metabolism: 2, 2
- Peptidoglycan Metabolism: 2, 2
- Central Metabolism: 2, 3
- Methylglyoxal Metabolism: 2, 2
- Anaplerotic Reactions: 2, 3
- Glyoxylate and dicarboxylate metabolism: 2, 5
- Carbon fixation: 2, 3
- Butanoate metabolism: 2, 7
- C5-Branched dibasic acid metabolism: 2, 5
- Pantothenate and CoA biosynthesis: 2, 1
- Steroid biosynthesis: 2, 1
- Biosynthesis of unsaturated fatty acids: 2, 3
- Sterol Metabolism: 2, 1
- Vitamins & Cofactor Biosynthesis: 2, 3
- TCA cycle: 2, 5
- Photosynthesis: 2, 16
- Intracellular demand: 2, 0
- Transport, extracellular: 2, 0
- Glycolysis / Gluconeogenesis;Alanine and aspartate metabolism: 1, 6
- Phylloquinone biosynthesis: 1, 1
- Purine synthesis: 1, 1
- Biomass and maintenance functions: 1, 0
- Pyrimidine metabolism: 1, 1
- Glycine, serine, alanine, and threonine metabolism: 1, 1
- Urea cycle/amino group metabolism: 1, 2
- Tyrosine metabolism: 1, 1
- Selenoamino acid metabolism: 1, 2
- Stickland Reaction: 1, 1
- Glutathione metabolism: 1, 1
- Aminosugars metabolism: 1, 1
- Lipopolysaccharide biosynthesis: 1, 1
- Pyruvate Met: 1, 1
- Propanoate metabolism: 1, 1
- Energy Metabolism: 1, 3
- Calvin cycle/Pentose phosphate pathway: 1, 1
- Thiamine metabolism: 1, 1
- Cofactor and Prosthetic Group Biosynthesis, Porphyrin and Chlorophyll Metabolism: 1, 1
- CoA Biosynthesis: 1, 1
- Biotin metabolism: 1, 1
- Tetrahydrobiopterin: 1, 1
- Cofactor biosynthesis: Vitamin B12: 1, 1
- Terpenoid backbone biosynthesis: 1, 1
- D-arg and D-orn metabolism: 1, 1
- Phenylalanine metabolism: 1, 3
- Pyrimidine Biosynthesis: 1, 2
- CoA Catabolism: 1, 1
- Valine, leucine and isoleucine degradation: 1, 1
- Stilbene, coumarine and lignin biosynthesis: 1, 1
- Redox Metabolism: 1, 0
- Arginine and proline metabolism;Urea cycle and metabolism of amino groups: 1, 0
- Fatty Acid Degradation: 1, 0
- Vitamin B12 metabolism: 1, 0
- sedoheptulose bisphosphate bypass: 1, 0
- Transport, ABC system: 1, 1

Biomass reaction BIOMASS_REACTION: 3e-06 2-dehydro-3-deoxy-6-phosphonato-D-gluconate(3-) [cytosol] + 0.006 2-phospho-D-glycerate [cytosol] + 0.00015 6-phosphonatooxy-D-gluconate [cytosol] + 0.0001 acetyl-CoA(4-) [cytosol] + 6e-08 adenosylcobalamin [cytosol] + 0.576 L-alanine zwitterion [cytosol] + 0.00022 S-adenosyl-L-methionine [cytosol] + 0.254 L-argininium(1+) [cytosol] + 0.119 L-asparagine zwitterion [cytosol] + 0.468 L-aspartate(1-) [cytosol] + 23.1119 ATP [cytosol] + 0.0698638 Ca(2+) [cytosol] + 0.001 citrate [cytosol] + 0.214386 Cl(-) [cytosol] + 3.15904e-06 Cardiolipin [cytosol] + 0.00022 CoA [cytosol] + 5.769e-05 Co(2+) [cytosol] + 0.002 Core oligosaccharide lipid A [extracellular] + 0.00186552 Cyclopropaneoctanoic acid 2-hexyl [cytosol] + 0.0442589 CTP(3-) [cytosol] + 0.00151072 Cu2+ [cytosol] + 0.038 L-cysteine zwitterion [cytosol] + 0.00866366 dATP [cytosol] + 0.0157182 dCTP(3-) [cytosol] + 0.0144679 dGTP(3-) [cytosol] + 0.0128285 hopan-22-ol [cytosol] + 0.00882698 dTTP(3-) [cytosol] + 0.003 beta-D-fructofuranose 6-phosphate(2-) [cytosol] + 0.00022 FAD [cytosol] + 0.001 D-fructofuranose 1,6-bisphosphate(4-) [cytosol] + 0.0059 Fe(2+) [cytosol] + 0.00022 flavin mononucleotide [cytosol] + 0.00022 FMNH2 [cytosol] + 0.001 fumarate(2-) [cytosol] + 0.003 D-glyceraldehyde 3-phosphate [cytosol] + 0.002 beta-D-glucose 6-phosphate(2-) [cytosol] + 0.249778 D-glucopyranose [cytosol] + 0.15 L-glutamine zwitterion [cytosol] + 0.519 L-glutamate [cytosol] + 0.484 glycine [cytosol] + 0.001 D-glycerate [cytosol] + 0.00022 glutathione [cytosol] + 0.0408467 GTP [cytosol] + 17.7758 H2O [cytosol] + 0.0155899 palmitate [cytosol] + 0.104 L-histidine zwitterion [cytosol] + 0.00179858 Heptadecanoate C170 [cytosol] + 0.242 L-isoleucine zwitterion [cytosol] + 0.00016652 myo-inositol [cytosol] + 0.176478 K(+) [cytosol] + 0.00515564 lanosterol [cytosol] + 0.415 L-leucine zwitterion [cytosol] + 0.277 L-lysinium(1+) [cytosol] + 0.004 (S)-malate [cytosol] + 0.13 L-methionine zwitterion [cytosol] + 0.123431 Mg(2+) [cytosol] + 1.8e-05 Manganese(2+) [cytosol] + 0.0391478 Na(+) [cytosol] + 0.00106469 nicotinate [cytosol] + 0.002 NAD(+) [cytosol] + 0.002 NADH(2-) [cytosol] + 0.001 NADP(+) [cytosol] + 0.001 NADPH [cytosol] + 3.4e-05 Nickel [cytosol] + 8.548e-05 stearate [cytosol] + 0.00014349 Octadecenoate (n-C18:1) [cytosol] + 9.37385e-06 Phosphatidylcholine [cytosol] + 9.13426e-05 Phosphatidylethanolamin [cytosol] + 0.005 phosphoenolpyruvate [cytosol] + 0.053 peptido_MC [cytosol] + 1.53808e-05 Phosphatidylglycerol [cytosol] + 0.185 L-phenylalanine [cytosol] + 0.00022 heme b [cytosol] + 0.248 L-proline [cytosol] + 0.00023422 Pentadecanoate C150 [cytosol] + 0.015 pyruvate [cytosol] + 0.00022 Ubiquinol-8 [inner membrane] + 0.00019396 riboflavin [cytosol] + 0.001 D-ribulose 5-phosphate(2-) [cytosol] + 0.246 L-serine [cytosol] + 0.0133912 squalene [cytosol] + 0.002 succinate(2-) [cytosol] + 2.865e-05 Thiamine diphosphate [cytosol] + 0.271 L-threonine zwitterion [cytosol] + 0.093 L-tryptophan zwitterion [cytosol] + 0.0014565 Tetradecanoate (n-C14:0) [cytosol] + 0.00017921 Tetradecenoate (n-C14:1) [cytosol] + 0.132 L-tyrosine zwitterion [cytosol] + 0.0256077 UTP (3-) [cytosol] + 0.36 L-valine zwitterion [cytosol] + 0.001 Zinc [cytosol] => 23.0874 ADP [cytosol] + 23.0874 H(+) [cytosol] + 22.8874 phosphate [cytosol] + 0.182825 diphosphate(3-) [cytosol]